A KEGG organism pathway
Organism: Methanothermobacter marburgensis (Prokaryotes > Archaea > Methanobacteriota > Methanothermobacter)
Genes are placed on KEGG's reference pathway by orthology. The organism may not use every step.

[Reaction sequence 1]
1) D-Glucose 1-phosphate => dTDP-glucose. dTTP + D-Glucose 1-phosphate <=> Diphosphate + dTDP-glucose (R02328, EC 2.7.7.24). Catalysed by glucose-1-phosphate thymidylyltransferase: MTBMA_c03630; UDP-N-acetylglucosamine diphosphorylase / glucose-1-phosphate thymidylyltransferase / UDP-N-acetylgalactosamine diphosphorylase / glucosamine-1-phosphate N-acetyltransferase / galactosamine-1-phosphate N-acetyltransferase: MTBMA_c01750.
2) dTDP-glucose => dTDP-4-oxo-6-deoxy-D-glucose. dTDP-glucose <=> dTDP-4-oxo-6-deoxy-D-glucose + H2O (R06513, EC 4.2.1.46). Catalysed by dTDP-glucose 4,6-dehydratase: MTBMA_c03610.
3) dTDP-4-oxo-6-deoxy-D-glucose <=> dTDP-4-dehydro-beta-L-rhamnose (R06514, EC 5.1.3.13). Catalysed by dTDP-4-dehydrorhamnose 3,5-epimerase: MTBMA_c03620, MTBMA_c17260.
4) dTDP-4-dehydro-beta-L-rhamnose => dTDP-L-rhamnose. dTDP-L-rhamnose + NADP+ <=> dTDP-4-dehydro-beta-L-rhamnose + NADPH + H+ (R02777, EC 1.1.1.133). Catalysed by dTDP-4-dehydrorhamnose reductase: MTBMA_c03640.

[Reaction sequence 2]
1) D-Fructose 6-phosphate => D-Glucosamine 6-phosphate. L-Glutamine + D-Fructose 6-phosphate <=> L-Glutamate + D-Glucosamine 6-phosphate (R00768, EC 2.6.1.16). Catalysed by glutamine---fructose-6-phosphate transaminase (isomerizing): glmS (MTBMA_c06220).
2) D-Glucosamine 6-phosphate => alpha-D-Glucosamine 1-phosphate. alpha-D-Glucosamine 1-phosphate <=> D-Glucosamine 6-phosphate (R02060, EC 5.4.2.10). Catalysed by phosphoglucosamine mutase: MTBMA_c01760.
3) alpha-D-Glucosamine 1-phosphate => N-Acetyl-alpha-D-glucosamine 1-phosphate. Acetyl-CoA + alpha-D-Glucosamine 1-phosphate <=> CoA + N-Acetyl-alpha-D-glucosamine 1-phosphate (R05332, EC 2.3.1.157). Catalysed by UDP-N-acetylglucosamine diphosphorylase / glucose-1-phosphate thymidylyltransferase / UDP-N-acetylgalactosamine diphosphorylase / glucosamine-1-phosphate N-acetyltransferase / galactosamine-1-phosphate N-acetyltransferase: MTBMA_c01750.
4) N-Acetyl-alpha-D-glucosamine 1-phosphate => UDP-N-acetyl-alpha-D-glucosamine. UTP + N-Acetyl-alpha-D-glucosamine 1-phosphate <=> Diphosphate + UDP-N-acetyl-alpha-D-glucosamine (R00416, EC 2.7.7.23). Catalysed by UDP-N-acetylglucosamine diphosphorylase / glucose-1-phosphate thymidylyltransferase / UDP-N-acetylgalactosamine diphosphorylase / glucosamine-1-phosphate N-acetyltransferase / galactosamine-1-phosphate N-acetyltransferase: MTBMA_c01750.

[Reaction sequence 3]
1) UDP-N-acetyl-alpha-D-glucosamine <=> UDP-N-acetyl-D-mannosamine (R00420, EC 5.1.3.14). Catalysed by UDP-N-acetylglucosamine 2-epimerase (non-hydrolysing): wecB (MTBMA_c12350).
2) UDP-N-acetyl-D-mannosamine => UDP-N-acetyl-D-mannosaminouronate. UDP-N-acetyl-D-mannosamine + 2 NAD+ + H2O <=> UDP-N-acetyl-D-mannosaminouronate + 2 NADH + 2 H+ (R03317, EC 1.1.1.336). Catalysed by UDP-N-acetyl-D-mannosaminuronic acid dehydrogenase: wecC (MTBMA_c12340).

[Reaction sequence 4 (genes listed for only part of it)]
1) D-Fructose 6-phosphate => D-Glucosamine 6-phosphate. Reaction R00768 (glmS), as in step 1 of reaction sequence 2.
2) D-Glucosamine 6-phosphate <=> D-Galactosamine 6-phosphate. Reaction R12220. No gene is listed for this step.
3) D-Galactosamine 6-phosphate => alpha-D-Galactosamine 1-phosphate. Reaction R12221. No gene is listed for this step.
4) alpha-D-Galactosamine 1-phosphate => N-Acetyl-alpha-D-galactosamine 1-phosphate. Acetyl-CoA + alpha-D-Galactosamine 1-phosphate <=> CoA + N-Acetyl-alpha-D-galactosamine 1-phosphate (R12242, EC 2.3.1.276). Catalysed by UDP-N-acetylglucosamine diphosphorylase / glucose-1-phosphate thymidylyltransferase / UDP-N-acetylgalactosamine diphosphorylase / glucosamine-1-phosphate N-acetyltransferase / galactosamine-1-phosphate N-acetyltransferase: MTBMA_c01750.
5) N-Acetyl-alpha-D-galactosamine 1-phosphate => UDP-N-acetyl-D-galactosamine. UTP + N-Acetyl-alpha-D-galactosamine 1-phosphate <=> Diphosphate + UDP-N-acetyl-D-galactosamine (R10183, EC 2.7.7.83). Catalysed by UDP-N-acetylglucosamine diphosphorylase / glucose-1-phosphate thymidylyltransferase / UDP-N-acetylgalactosamine diphosphorylase / glucosamine-1-phosphate N-acetyltransferase / galactosamine-1-phosphate N-acetyltransferase: MTBMA_c01750.

[Reaction sequence 5 (genes listed for only part of it)]
1) alpha-D-Glucose => alpha-D-Glucose 6-phosphate. Reaction R01786 or R02189. No gene is listed for this step.
2) alpha-D-Glucose 6-phosphate => D-Glucose 1-phosphate. D-Glucose 1-phosphate <=> alpha-D-Glucose 6-phosphate (R00959, EC 5.4.2.2). Catalysed by phosphomannomutase / phosphoglucomutase: MTBMA_c01700.
3) D-Glucose 1-phosphate => UDP-glucose. UTP + D-Glucose 1-phosphate <=> Diphosphate + UDP-glucose (R00289, EC 2.7.7.9). Catalysed by UTP--glucose-1-phosphate uridylyltransferase: galU (MTBMA_c10160).

[Reaction sequence 6 (genes listed for only part of it)]
1) UDP-N-acetyl-alpha-D-glucosamine => UDP-N-acetyl-2-amino-2-deoxy-D-glucuronate. Reaction R00421. No gene is listed for this step.
2) UDP-N-acetyl-2-amino-2-deoxy-D-glucuronate <=> UDP-N-acetyl-D-galactosaminuronic acid (R08706, EC 5.1.3.45). Catalysed by UDP-N-acetylglucosamine/UDP-N-acetyl-alpha-D-glucosaminouronate 4-epimerase: galE1 (MTBMA_c07800).
3) From the substrate of step 1: UDP-N-acetyl-alpha-D-glucosamine <=> UDP-N-acetyl-D-galactosamine (R00418, EC 5.1.3.7). Catalysed by UDP-N-acetylglucosamine/UDP-N-acetyl-alpha-D-glucosaminouronate 4-epimerase: galE1.
4) UDP-N-acetyl-D-galactosamine => UDP-N-acetyl-D-galactosaminuronic acid. Reaction R06894. No gene is listed for this step.

[Reaction sequence 7 (genes listed for only part of it)]
1) D-Mannose => D-Mannose 6-phosphate. Reaction R01326. No gene is listed for this step.
2) D-Mannose 6-phosphate <=> D-Mannose 1-phosphate (R01818, EC 5.4.2.8). Catalysed by phosphomannomutase / phosphoglucomutase: MTBMA_c01700.
3) D-Mannose 1-phosphate => GDP-mannose. GTP + D-Mannose 1-phosphate <=> Diphosphate + GDP-mannose (R00885, EC 2.7.7.13). Catalysed by mannose-1-phosphate guanylyltransferase: MTBMA_c03350.

[Further reactions]
- UDP-glucose <=> UDP-alpha-D-galactose (R00291, EC 5.1.3.2). Catalysed by UDP-glucose 4-epimerase: galE2 (MTBMA_c10120).

The pathway described above: Biosynthesis of nucleotide sugars - Methanothermobacter marburgensis
KEGG pathway mmg01250
Class: Pathway map

[Modules complete in this genome]
- dTDP-L-Rha biosynthesis, Glc-1P => dTDP-L-Rha (M00793)
- UDP-GlcNAc biosynthesis, prokaryotes, Fru-6P => UDP-GlcNAc (M00909)
- UDP-ManNAcA biosynthesis, UDP-GlcNAc => UDP-ManNAcA (M01014)
